Protein modification in Homo sapiens
Subsystem of Generic genome-scale metabolic model of Homo sapiens (QuantitativeBiology/ai-hackathon-humangem), a genome-scale metabolic model of Homo sapiens. It holds 8 reactions and 8 genes.

1. protein-omega-N-(ADP-D-ribosyl)-L-arginine ADP-ribosylhydrolase (MAR07624), EC 3.2.2.19
   [protein]-omega-N-(ADP-D-ribosyl)-L-arginine + H2O => [protein]-L-arginine + ADP-ribose  (cytosol)
   Genes: ADPRH Closed in the default model.

2. Protein arginine iminohydrolase (MAR07622), EC 3.5.3.15
   [protein]-L-arginine + H2O => [protein]-L-citrulline + NH4+  (cytosol)
   Genes: PADI2 or PADI3 or PADI1 or PADI4 or PADI6

3. [protein]-L-citrulline hydrolysis (MAR09735)
   [protein]-L-citrulline + H2O => [protein] + citrulline  (cytosol)

4. [protein] to [protein]-L-asparagine conversion (MAR07282)
   [protein] + asparagine => [protein]-L-asparagine + H2O  (cytosol)

5. [protein] to [protein]-L-tyrosine conversion (MAR07616)
   [protein] + tyrosine => [protein]-L-tyrosine + H2O  (cytosol)

6. 3'-Phosphoadenylylsulfate:protein-tyrosine O-sulfotransferase (MAR07619), EC 2.8.2.20
   [protein]-L-tyrosine + PAPS <=> [protein]-tyrosine-O-sulfate + H+ + PAP  (cytosol)
   Genes: TPST2 or TPST1

7. [protein] to [protein]-L-arginine conversion (MAR07621)
   [protein] + arginine => [protein]-L-arginine + H2O  (cytosol)

8. Nomega-(ADP-D-ribosyl)-L-arginine ADP-ribosylhydrolase (MAR07626), EC 3.2.2.19
   H2O + N(omega)-(ADP-D-ribosyl)-L-arginine => ADP-ribose + arginine  (cytosol)
   Genes: ADPRH Closed in the default model.

Genes: TPST2, TPST1, PADI2, PADI3, PADI1, PADI4, PADI6, ADPRH